Lactobacillus paracasei strain FAM18149 (Tjmoutinho/Lactobacillus): Streptomycin biosynthesis
Organism: Lacticaseibacillus paracasei
4 reactions and 5 genes.
The model file names no subsystems; reactions are grouped by the subsystem or pathway that their identifiers have in BiGG, VMH, KEGG or MetaCyc, so a group may be only a fragment of its pathway.

1. dTDPglucose 4,6-hydro-lyase, EC 4.2.1.46
   dTDPglucose -> H2O + dTDP-4-oxo-6-deoxy-D-glucose  (cytosol)
   Genes: 1597_._136_._peg_._1750 or 1597_._136_._peg_._753

2. 1D-myo-Inositol 3-phosphate phosphohydrolase, EC 3.1.3.25
   H2O + Inositol 3-phosphate -> Phosphate + L-Inositol  (cytosol)
   Genes: 1597_._136_._peg_._986

3. ATP:streptomycin 6-phosphotransferase, EC 2.7.1.72
   ATP + Streptomycin <-> ADP + Streptomycin 6-phosphate  (cytosol)
   Genes: 1597_._136_._peg_._886

4. ATP:D-glucose 6-phosphotransferase, EC 2.7.1.1, 2.7.1.2
   ATP + D-Glucose <-> ADP + H+ + D-glucose-6-phosphate  (cytosol)
   Genes: 1597_._136_._peg_._1364

Genes: 1597_._136_._peg_._1750, 1597_._136_._peg_._753, 1597_._136_._peg_._986, 1597_._136_._peg_._886, 1597_._136_._peg_._1364